# C5-Branched dibasic acid metabolism - Klebsiella pneumoniae blaNDM-1
KEGG pathway kpb00660
Organism: Klebsiella pneumoniae blaNDM-1 (Prokaryotes > Bacteria > Enterobacteria > Klebsiella)
Genes are placed on KEGG's reference pathway by orthology. The organism may not use every step.
Class: Metabolism > Carbohydrate metabolism

Isoleucine biosynthesis, pyruvate => 2-oxobutanoate (module M00535, partly present)
1) Pyruvate => (R)-2-Methylmalate. Reaction R07399. No gene is listed for this step.
2) (R)-2-Methylmalate <=> 2-Methylmaleate. (R)-2-Methylmalate <=> 2-Methylmaleate + H2O (R03896, EC 4.2.1.35). Catalysed by 3-isopropylmalate/(R)-2-methylmalate dehydratase large subunit: FH42_21210; 3-isopropylmalate/(R)-2-methylmalate dehydratase small subunit: leuD (FH42_21205).
3) 2-Methylmaleate <=> D-erythro-3-Methylmalate. 2-Methylmaleate + H2O <=> D-erythro-3-Methylmalate (R03898, EC 4.2.1.35). Catalysed by 3-isopropylmalate/(R)-2-methylmalate dehydratase large subunit: FH42_21210; 3-isopropylmalate/(R)-2-methylmalate dehydratase small subunit: leuD.
4) D-erythro-3-Methylmalate <=> 2-Oxobutanoate. 2-Oxobutanoate + CO2 + NADH + H+ <=> D-erythro-3-Methylmalate + NAD+ (R00994, EC 1.1.1.85). Catalysed by 3-isopropylmalate dehydrogenase: FH42_21215.

Further reactions
- Pyruvate => Parapyruvate. Parapyruvate <=> 2 Pyruvate (R00008, EC 4.1.3.17). Catalysed by 4-hydroxy-4-methyl-2-oxoglutarate aldolase: FH42_16630.
- Pyruvate => (S)-2-Acetolactate. (S)-2-Acetolactate + CO2 <=> 2 Pyruvate (R00226, EC 2.2.1.6). Catalysed by acetolactate synthase I/II/III large subunit: FH42_17695, FH42_16760, FH42_21230, FH42_11445, FH42_12770, FH42_06395; acetolactate synthase I/III small subunit: FH42_16755, ilvH (FH42_21235); acetolactate synthase II small subunit: ilvM (FH42_17700).
- (S)-2-Acetolactate => (R)-Acetoin. (S)-2-Acetolactate <=> (R)-Acetoin + CO2 (R02948, EC 4.1.1.5). Catalysed by acetolactate decarboxylase: FH42_06390.
- Itaconate <=> Itaconyl-CoA. ATP + Itaconate + CoA <=> ADP + Orthophosphate + Itaconyl-CoA (R02404, EC 6.2.1.5). Catalysed by succinyl-CoA synthetase alpha subunit: FH42_24730; succinyl-CoA synthetase beta subunit: sucC (FH42_24725).

Compounds on the reference map, across all species
Pyruvate; Acetyl-CoA; L-Glutamate; 2-Oxoglutarate; Acetate; Glyoxylate; Propanoyl-CoA; 2-Oxobutanoate; cis-Aconitate; Itaconate; Itaconyl-CoA; 4-Methylene-L-glutamate; (R)-Acetoin; (3S)-Citramalyl-CoA; 4-Methylene-L-glutamine; Mesaconate; 2-Methylmaleate; trans-Aconitate; (R)-2-Methylmalate; (S)-2-Methylmalate; 2-Hydroxyglutarate; Propanoyl phosphate; L-threo-3-Methylaspartate; (S)-2-Acetolactate; L-erythro-3-Methylmalyl-CoA; 2-Methylfumaryl-CoA; L-threo-3-Methylmalate; Methyloxaloacetate; D-threo-3-Methylmalate; D-erythro-3-Methylmalate; Parapyruvate; 4-Hydroxy-4-methylglutamate; 4-Methylene-2-oxoglutarate; 4-Methyl-L-glutamate; 2-Hydroxyparaconate

Related pathways
- Glycolysis / Gluconeogenesis; Citrate cycle (TCA cycle); Alanine, aspartate and glutamate metabolism; Valine, leucine and isoleucine biosynthesis; Pyruvate metabolism; Propanoate metabolism; Nicotinate and nicotinamide metabolism
